One subsystem of S82_minglc_871_04-11-2021 (andreas-wagner-uzh/community-assembly-2022), a genome-scale metabolic model of an organism or community that the file does not name: 3 reactions.
The model file names no subsystems; reactions are grouped by the subsystem or pathway that their identifiers have in BiGG, VMH, KEGG or MetaCyc, so a group may be only a fragment of its pathway.

- H2O + ADPglucose → AMP + Glucose-1-phosphate in the cytosol. ADPglucose sugarphosphohydrolase, no gene assigned.
- Phosphate + tre → D-Glucose + beta-D-Glucose 1-phosphate in the cytosol. alpha,alpha-Trehalose:orthophosphate beta-D-glucosyltransferase, no gene assigned.
- beta-D-Glucose 1-phosphate ⇌ beta-D-Glucose 6-phosphate in the cytosol. beta-D-Glucose 1-phosphate 1,6-phosphomutase, no gene assigned.

Subsystem: Starch and sucrose metabolism